Histidine metabolism in uncultured Clostridium sp.
Subsystem of 59620.0 (lanl/friendlyNets), a genome-scale metabolic model of uncultured Clostridium sp.. It holds 15 reactions and 17 genes.
The model file names no subsystems; reactions are grouped by the subsystem or pathway that their identifiers have in BiGG, VMH, KEGG or MetaCyc, so a group may be only a fragment of its pathway.

1. 5-Amino-2-oxopentanoate:2-oxoglutarate aminotransferase (rxn02320_c0), EC 2.6.1.9
   L-histidinol-phosphate + 2-Oxoglutarate <-> imidazole acetol-phosphate + L-Glutamate  (cytosol)
   Genes: SCK01131.1

2. 5-Formiminotetrahydrofolate:L-glutamate N-formiminotransferase (rxn01641_c0), EC 2.1.2.5
   L-Glutamate + 5-Formiminotetrahydrofolate <-> Tetrahydrofolate + N-Formimino-L-glutamate  (cytosol)
   Genes: SCK03068.1 or SCK03068.1

3. 1-(5-phospho-D-ribosyl)-ATP:diphosphate phospho-alpha-D-ribosyl-transferase (rxn00789_c0), EC 2.4.2.17
   ATP + PRPP -> Phosphoribosyl-ATP + PPi + H+  (cytosol)
   Genes: SCK03332.1 or SCK03331.1

4. Phosphoribosyl-ATP pyrophosphohydrolase (rxn02834_c0), EC 3.6.1.31
   H2O + Phosphoribosyl-ATP -> PPi + 2 H+ + Phosphoribosyl-AMP  (cytosol)
   Genes: SCK03328.1

5. 1-(5-phospho-D-ribosyl)-AMP 1,6-hydrolase (rxn02835_c0), EC 3.5.4.19
   Phosphoribosyl-AMP + H2O <-> phosphoribosylformiminoaicar-phosphate  (cytosol)
   Genes: SCK03328.1

6. N-(5'-Phospho-D-ribosylformimino)-5-amino-1- (5''-phospho-D-ribosyl)-4-imidazolecarboxamide ketol-isomerase (rxn03175_c0), EC 5.3.1.16
   H+ + phosphoribosylformiminoaicar-phosphate <-> phosphoribulosylformimino-AICAR-phosphate  (cytosol)
   Genes: SCJ99573.1

7. Imidazole-glycerol-3-phosphate synthase (rxn03135_c0), EC 2.4.2.-, 4.1.3.-, 4.3.2.10
   L-Glutamine + phosphoribulosylformimino-AICAR-phosphate -> D-erythro-imidazol-glycerol-phosphate + L-Glutamate + 2 H+ + AICAR  (cytosol)
   Genes: SCK04128.1 or SCK04129.1

8. D-erythro-1-(Imidazol-4-yl)glycerol 3-phosphate hydro-lyase (rxn02473_c0), EC 4.2.1.19
   D-erythro-imidazol-glycerol-phosphate -> H2O + imidazole acetol-phosphate  (cytosol)
   Genes: SCK03329.1

9. L-Histidinol-phosphate phosphohydrolase (rxn02160_c0), EC 3.1.3.15
   H2O + L-histidinol-phosphate -> L-Histidinol + Phosphate  (cytosol)
   Genes: SCJ66618.1 or SCJ39336.1

10. L-Histidinol:NAD+ oxidoreductase (rxn02159_c0), EC 1.1.1.23
   NAD + L-Histidinol <-> L-Histidinal + NADH + H+  (cytosol)
   Genes: SCK03330.1

11. L-Histidinal:NAD+ oxidoreductase (rxn00863_c0), EC 1.1.1.23
   H2O + NAD + L-Histidinal -> NADH + 2 H+ + L-Histidine  (cytosol)
   Genes: SCK03330.1

12. L-histidine ammonia-lyase (urocanate-forming) (rxn00867_c0), EC 4.3.1.3
   L-Histidine -> Urocanate + NH3  (cytosol)
   Genes: SCK03070.1

13. 4,5-Dihydro-4-oxo-5-imidazolepropanoate hydro-lyase (rxn02085_c0), EC 4.2.1.49
   H+ + 4-Imidazolone-5-propanoate <-> H2O + Urocanate  (cytosol)
   Genes: SCK03063.1

14. 4-imidazolone-5-propanoate amidohydrolase (rxn01642_c0), EC 3.5.2.7
   4-Imidazolone-5-propanoate + H2O + H+ -> N-Formimino-L-glutamate  (cytosol)
   Genes: SCK03066.1

15. Imidazole acetaldehyde:NAD+ oxidoreductase (rxn02853_c0), EC 1.2.1.3
   Imidazole acetaldehyde + H2O + NAD -> 4-Imidazoleacetate + NADH + 2 H+  (cytosol)
   Genes: SCK03594.1 or SCK00767.1

Genes: SCK01131.1, SCK03070.1, SCK03332.1, SCK03331.1, SCJ66618.1, SCJ39336.1, SCK03330.1, SCK03328.1, SCJ99573.1, SCK03066.1, SCK04128.1, SCK04129.1, SCK03594.1, SCK00767.1, SCK03063.1, SCK03329.1, SCK03068.1